Pyrimidine catabolism in Homo sapiens
Subsystem of recon3d_qflux (kemplab/FBA-pipeline), a genome-scale metabolic model of Homo sapiens. It holds 35 reactions and 29 genes.

1. D-3-Amino-Isobutanoate:Pyruvate Aminotransferase, Mitochondrial (D3AIBTm), EC 2.6.1.40
   Pyruvate + D-3-Amino-Isobutanoate <-> 2-Methyl-3-Oxopropanoate + L-Alanine  (mitochondrion)
   Genes: AGXT2

2. (R)-3-Amino-2-Methylpropanoate:2-Oxoglutarate Aminotransferase (r0483), EC 2.6.1.22
   2-Oxoglutarate + D-3-Amino-Isobutanoate <-> 2-Methyl-3-Oxopropanoate + L-Glutamate  (mitochondrion)
   Genes: ABAT

3. Dihydropyrimidinase (5, 6-Dihydrouracil) (DHPM1), EC 3.5.2.2
   Water + 5,6-Dihydrouracil -> Proton + N-Carbamoyl-Beta-Alaninate  (cytosol)
   Genes: (DPYS) or (DPYSL2) or (DPYSL3)

4. B-Ureidopropionase (UPPN), EC 3.5.1.6
   Water + 2 Proton + N-Carbamoyl-Beta-Alaninate -> Ammonium + Carbon Dioxide + Beta-Alanine  (cytosol)
   Genes: UPB1

5. Dihydrouracil Dehydrogenase (NADP) (DURAD), EC 1.3.1.2
   Nicotinamide Adenine Dinucleotide Phosphate + 5,6-Dihydrouracil <-> Proton + Nicotinamide Adenine Dinucleotide Phosphate - Reduced + Uracil  (cytosol)
   Genes: DPYD
   Note: _01-26-05 IT based on Lu et al., JBC,1992,24,17102-17109

6. Pyrimidine-Nucleoside Phosphorylase (Uracil) (PYNP2r), EC 2.4.2.2
   Orthophosphate + Uridine <-> Uracil + Alpha-D-Ribose 1-Phosphate  (cytosol)
   Genes: (UPP2) or (UPP1)
   Note: JLR- added reversible form of PYNP2

7. 5'-Nucleotidase (UMP), Lysosomal (NTD2l), EC 3.1.3.5
   Water + Uridine-5'-Monophosphate -> Orthophosphate + Uridine  (lysosome)
   Genes: (ACP6) or (ACP2) or (ACP5) or (ACP3)
   Note: Wide specificity for 5'-nucleotides Also see EC 3.1.3.31 IT

8. 5'-Nucleotidase (dCMP), Lysosomal (NTD3l), EC 3.1.3.5
   Water + Deoxycytidylic Acid -> Orthophosphate + Deoxycytidine  (lysosome)
   Genes: (ACP6) or (ACP2) or (ACP5) or (ACP3)
   Note: Wide specificity for 5'-nucleotides Also see EC 3.1.3.31 IT

9. 5'-Nucleotidase (CMP), Lysosomal (NTD4l), EC 3.1.3.5
   Water + Cytidine 5'-Monophosphate -> Orthophosphate + Cytidine  (lysosome)
   Genes: (ACP6) or (ACP2) or (ACP5) or (ACP3)
   Note: Wide specificity for 5'-nucleotides Also see EC 3.1.3.31 IT

10. 5'-Nucleotidase (dTMP), Lysosomal (NTD5l), EC 3.1.3.5
   Water + Deoxythymidine-5'-Phosphate -> Orthophosphate + Thymidine  (lysosome)
   Genes: (ACP6) or (ACP2) or (ACP5) or (ACP3)
   Note: Wide specificity for 5'-nucleotides Also see EC 3.1.3.31 IT

11. CTP Diphosphohydrolase (r0149), EC 3.6.1.5
   Water + Cytidine-5'-Triphosphate <-> Proton + Orthophosphate + Cytidine-5'-DIphosphate  (extracellular space)
   Genes: (ENTPD8) or (ENTPD1) or (ENTPD3)

12. CDP Diphosphohydrolase (r0139), EC 3.6.1.5
   Water + Cytidine-5'-DIphosphate <-> Proton + Orthophosphate + Cytidine 5'-Monophosphate  (extracellular space)
   Genes: (ENTPD8) or (ENTPD1) or (ENTPD3)

13. Uridine Triphosphate Pyrophosphohydrolase (r0166), EC 3.6.1.19
   Water + Uridine-5'-TrIphosphate -> Proton + Uridine-5'-Monophosphate + Diphosphate  (extracellular space)
   Genes: ITPA

14. 5, 6-Dihydrouracil:NAD+ Oxidoreductase (r0236), EC 1.3.1.1
   Nicotinamide Adenine Dinucleotide + 5,6-Dihydrouracil -> Proton + Nicotinamide Adenine Dinucleotide - Reduced + Uracil  (cytosol)

15. 5, 6-Dihydrothymine:NAD+ Oxidoreductase (r0331), EC 1.3.1.1
   Proton + Nicotinamide Adenine Dinucleotide - Reduced + Thymine -> Nicotinamide Adenine Dinucleotide + 5,6-Dihydrothymine  (mitochondrion)

16. 2-Deoxyguanosine 5-Triphosphate Pyrophosphohydrolase (r0410), EC 3.6.1.19
   Water + Deoxyguanosine-5'-Triphosphate <-> Proton + Dgmp + Diphosphate  (extracellular space)
   Genes: ITPA

17. DTTP Nucleotidohydrolase (r0497), EC 3.6.1.39
   Water + Deoxythymidine-5'-Triphosphate <-> Proton + Orthophosphate + Deoxythymidine-5'-Diphosphate  (extracellular space)
   Genes: (ENTPD8) or (ENTPD1) or (ENTPD3)

18. DTDP Diphosphohydrolase (r0494), EC 3.6.1.5
   Water + Deoxythymidine-5'-Diphosphate <-> Proton + Orthophosphate + Deoxythymidine-5'-Phosphate  (extracellular space)
   Genes: (ENTPD8) or (ENTPD1) or (ENTPD3)

19. DUTP Diphosphatase (DUTPDP), EC 3.6.1.-, 3.6.1.23, 3.6.1.9
   Water + Deoxyuridine-5'-Triphosphate -> Proton + Diphosphate + Deoxyuridine-5'-Monophosphate  (cytosol)

20. 5'-Nucleotidase (dUMP) (NTD1), EC 3.1.3.5
   Water + Deoxyuridine-5'-Monophosphate -> Orthophosphate + Deoxyuridine  (cytosol)
   Genes: (NT5C) or (NT5C3A)
   Note: Wide specificity for 5'-nucleotides Also see EC 3.1.3.31

21. DCMP Deaminase (DCMPDA), EC 3.5.4.12
   Water + Proton + Deoxycytidylic Acid <-> Ammonium + Deoxyuridine-5'-Monophosphate  (cytosol)
   Genes: DCTD

22. 5'-Nucleotidase (UMP) (NTD2), EC 3.1.3.5
   Water + Uridine-5'-Monophosphate -> Orthophosphate + Uridine  (cytosol)
   Genes: NT5C3A
   Note: Wide specificity for 5'-nucleotides Also see EC 3.1.3.31

23. 5'-Nucleotidase (CMP) (NTD4), EC 3.1.3.5
   Water + Cytidine 5'-Monophosphate -> Orthophosphate + Cytidine  (cytosol)
   Genes: (NT5C2) or (NT5C) or (NT5E) or (NT5C3A) or (NT5C1A) or (NT5C1B)
   Note: Wide specificity for 5'-nucleotides Also see EC 3.1.3.31

24. Cytidine Deaminase (CYTD), EC 3.5.4.5
   Water + Proton + Cytidine -> Ammonium + Uridine  (cytosol)
   Genes: (AICDA) or (CDA)

25. 5'-Nucleotidase (dTMP) (NTD5), EC 3.1.3.5
   Water + Deoxythymidine-5'-Phosphate -> Orthophosphate + Thymidine  (cytosol)
   Genes: (NT5C2) or (NT5C) or (NT5E) or (NT5C3A) or (NT5C1A) or (NT5C1B)
   Note: Wide specificity for 5'-nucleotides Also see EC 3.1.3.31. Not clear whether it is cytosolic but enzymes in this metabolism often are

26. Thymidine Phosphorylase (TMDPP), EC 2.4.2.4
   Orthophosphate + Thymidine <-> 2-Deoxy-D-Ribose 1-Phosphate + Thymine  (cytosol)
   Genes: TYMP

27. 2-Deoxy-D-Ribose 1-Phosphate Phosphorylase (2DR1PP), EC 3.1.3.10
   Water + 2-Deoxy-D-Ribose 1-Phosphate -> Orthophosphate + 2-Deoxy-D-Ribose  (cytosol)

28. Dihydrothymin Dehydrogenase (NADP) (DURAD2), EC 1.3.1.2
   Nicotinamide Adenine Dinucleotide Phosphate + 5,6-Dihydrothymine <-> Proton + Nicotinamide Adenine Dinucleotide Phosphate - Reduced + Thymine  (cytosol)
   Genes: DPYD
   Note: _01-26-05 IT based on Lu et al., JBC,1992,24,17102-17109

29. 5, 6-Dihydrothymine:NAD+ Oxidoreductase (r0330), EC 1.3.1.1
   Proton + Nicotinamide Adenine Dinucleotide - Reduced + Thymine -> Nicotinamide Adenine Dinucleotide + 5,6-Dihydrothymine  (cytosol)

30. Dihydropyrimidinase (Dihydrothymine) (DHPM2), EC 3.5.2.2
   Water + 5,6-Dihydrothymine -> Proton + 3-Ureidoisobutyrate  (cytosol)
   Genes: DPYS
   Note: Also acts on dihydrothymine and hydantoin. Found not specific evidence in PubMed, but Dihydropyrimidinase is supposed to be in cytosol and catalyze this reaction. Old information

31. Beta-Ureidopropionase (D-3-Amino-Isobutanoate Forming) (BUP2), EC 3.5.1.6
   Water + 2 Proton + 3-Ureidoisobutyrate -> Ammonium + Carbon Dioxide + D-3-Amino-Isobutanoate  (cytosol)
   Genes: UPB1

32. Cytosine Deaminase (CSND), EC 3.5.4.1
   Water + Proton + Cytosine -> Ammonium + Uracil  (cytosol)
   Note: JLR. Part of a famous suicide gene combination with 5-fluorocytosine

33. Deoxycytidine Deaminase (DCYTD), EC 3.5.4.14
   Water + Proton + Deoxycytidine -> Ammonium + Deoxyuridine  (cytosol)
   Genes: (AICDA) or (CDA)

34. ATP:Deoxycitidine 5-Phosphotransferase (r0377), EC 2.7.1.74
   Adenosine Triphosphate + Deoxycytidine -> Proton + Adenosine Diphosphate + Deoxycytidylic Acid  (cytosol)
   Genes: DCK

35. 5'-Nucleotidase (dCMP) (NTD3), EC 3.1.3.5
   Water + Deoxycytidylic Acid -> Orthophosphate + Deoxycytidine  (cytosol)
   Genes: (GUCA1A) or (NT5C) or (NT5E) or (NT5C3A) or (NT5C1A) or (NT5C1B)
   Note: Wide specificity for 5'-nucleotides Also see EC 3.1.3.31

Genes: UPB1, AICDA, CDA, AGXT2, DPYS, DPYSL2, DPYSL3, DPYD, ACP6, ACP2, ACP5, ACP3, UPP2, UPP1, TYMP, ENTPD8, ENTPD1, ENTPD3, ITPA, DCK, ABAT, NT5C, NT5C3A, NT5C2, NT5E, NT5C1A, NT5C1B, GUCA1A, DCTD